SRR9274971.asm1 (Gibbons-Lab/2021_microbiome_course_data): Phenylalanine, tyrosine and tryptophan biosynthesis
Organism: an organism or community that the file does not name
9 reactions and 11 genes.
The model file names no subsystems; reactions are grouped by the subsystem or pathway that their identifiers have in BiGG, VMH, KEGG or MetaCyc, so a group may be only a fragment of its pathway.

1. Anthranilate synthase 2, EC 4.1.3.27
   Chorismate + Ammonium -> Anthranilate + H2O + H+ + Pyruvate  (cytosol)
   Genes: k141_14_5 or k141_680_25 or (k141_14_5 and k141_680_25) or (k141_304_575 and k141_80_2)
   KEGG R00985; MetaNetX MNXR95844

2. Prephenate transaminase
   L-Glutamate + H+ + Prephenate <-> L-Arogenate + 2-Oxoglutarate  (cytosol)
   Genes: k141_163_19

3. L-Arogenate hydro-lyase, EC 4.2.1.51, 4.2.1.91
   L-Arogenate -> CO2 + H2O + L-Phenylalanine  (cytosol)
   Genes: k141_192_3
   Rhea 12536, 12537; KEGG R00691; MetaNetX MNXR95958

4. Phenylalanine racemase
   L-Phenylalanine <-> D-phenylalanine + 2 H+  (cytosol)

5. HPH4CL
   4-Hydroxyphenylacetate + H+ -> CO2 + 4-methylphenol  (cytosol)
   Genes: k141_178_12 and k141_486_13

6. Quinate dehydrogenase  pyrroloquinoline quinone, EC 1.1.5.8, 1.1.99.25
   Pyrroloquinoline-quinone + Quinate <-> 3-Dehydroquinate + Reduced pyrroloquinoline-quinone  (cytosol)
   Genes: k141_811_1
   KEGG R01873; MetaNetX MNXR103395

7. Quinate dehydrogenase  NADP
   NADP+ + Quinate <-> 3-Dehydroquinate + H+ + NADPH  (cytosol)
   Genes: k141_390_45

8. QSDH
   Pyrroloquinoline-quinone + Shikimate <-> 3-Dehydroshikimate + Reduced pyrroloquinoline-quinone  (cytosol)
   Genes: k141_811_1

9. SKDH_1
   3-Dehydroshikimate + H+ + NADH -> NAD+ + Shikimate  (cytosol)
   Genes: k141_923_5